Nucleotide metabolism - Marinomonas mediterranea
KEGG pathway mme01232
Organism: Marinomonas mediterranea (Prokaryotes > Bacteria > other Gammaproteobacteria > Marinomonas)
Projected from a reference pathway through KEGG orthologs, so not all of it need apply to this organism.
Only part of this genome's gene assignments is listed here.
Class: Pathway map

Pyrimidine deoxyribonucleotide biosynthesis, UDP => dTTP (module M00938, complete in this genome)
1) UDP <=> dUDP. Reaction R02018.
2) dUDP <=> dUTP. ATP + dUDP <=> ADP + dUTP (R02331, EC 2.7.4.6). Catalysed by nucleoside-diphosphate kinase: Marme_1222.
3) dUTP => dUMP. Reaction R02100.
4) dUMP => dTMP. dUMP + 5,10-Methylenetetrahydrofolate <=> Dihydrofolate + dTMP (R02101, EC 2.1.1.45). Catalysed by thymidylate synthase: Marme_0711.
5) dTMP => dTDP. Reaction R02094.
6) dTDP <=> dTTP. ATP + dTDP <=> ADP + dTTP (R02093, EC 2.7.4.6). Catalysed by nucleoside-diphosphate kinase: Marme_1222.

Adenine ribonucleotide biosynthesis, IMP => ADP,ATP (module M00049, complete in this genome)
1) IMP => N6-(1,2-Dicarboxyethyl)-AMP. GTP + IMP + L-Aspartate <=> GDP + Orthophosphate + N6-(1,2-Dicarboxyethyl)-AMP (R01135, EC 6.3.4.4). Catalysed by adenylosuccinate synthase: Marme_2542.
2) N6-(1,2-Dicarboxyethyl)-AMP => AMP. Reaction R01083.
3) AMP <=> ADP. Reaction R00127 or R00333.
4) ADP <=> ATP. ATP + NDP <=> ADP + Nucleoside triphosphate (R00331, EC 2.7.4.6). Catalysed by nucleoside-diphosphate kinase: Marme_1222.

Deoxyribonucleotide biosynthesis, ADP/GDP/CDP/UDP => dATP/dGTP/dCTP/dUTP (module M00053, partly present)
1) ADP => dADP. Reaction R02017.
2) dADP <=> dATP. ATP + dADP <=> ADP + dATP (R01137, EC 2.7.4.6). Catalysed by nucleoside-diphosphate kinase: Marme_1222.
3) New starting compound: GDP => dGDP. Reaction R02019.
4) dGDP <=> dGTP. ATP + dGDP <=> ADP + dGTP (R01857, EC 2.7.4.6). Catalysed by nucleoside-diphosphate kinase: Marme_1222.
5) New starting compound: CDP => dCDP. Reaction R02024.
6) dCDP <=> dCTP. ATP + dCDP <=> ADP + dCTP (R02326, EC 2.7.4.6). Catalysed by nucleoside-diphosphate kinase: Marme_1222.
7) New starting compound: UDP <=> dUDP. Reaction R02018.
8) dUDP <=> dUTP. Reaction R02331 (Marme_1222), as in step 2 of module M00938.

Adenine ribonucleotide degradation, AMP => Urate (module M00958, partly present)
1) AMP => IMP. Reaction R00181.
2) IMP => Inosine. IMP + H2O <=> Inosine + Orthophosphate (R01126, EC 3.1.3.5). Catalysed by 5'/3'-nucleotidase: Marme_1180; 5'-nucleotidase / UDP-sugar diphosphatase: Marme_2810, Marme_4050.
3) From the substrate of step 1: AMP => Adenosine. AMP + H2O <=> Adenosine + Orthophosphate (R00183, EC 3.1.3.5). Catalysed by 5'/3'-nucleotidase: Marme_1180; 5'-nucleotidase / UDP-sugar diphosphatase: Marme_2810, Marme_4050.
4) Adenosine => Inosine. Adenosine + H2O <=> Inosine + Ammonia (R01560, EC 3.5.4.4). Catalysed by purine-nucleoside/S-methyl-5'-thioadenosine phosphorylase / adenosine deaminase: Marme_2975.
5) Inosine <=> Hypoxanthine. Inosine + Orthophosphate <=> Hypoxanthine + alpha-D-Ribose 1-phosphate (R01863, EC 2.4.2.1). Catalysed by purine-nucleoside/S-methyl-5'-thioadenosine phosphorylase / adenosine deaminase: Marme_2975.
6) Hypoxanthine => Xanthine. Reaction R01768 or R01769.
7) Xanthine => Urate. Reaction R02103 or R02107.

Guanine ribonucleotide biosynthesis, IMP => GDP,GTP (module M00050, partly present)
1) IMP => Xanthosine 5'-phosphate. Reaction R01130.
2) Xanthosine 5'-phosphate => GMP. Reaction R01230 or R01231.
3) GMP <=> GDP. ATP + GMP <=> ADP + GDP (R00332, EC 2.7.4.8). Catalysed by guanylate kinase: Marme_4126.
4) GDP <=> GTP. ATP + GDP <=> ADP + GTP (R00330, EC 2.7.4.6). Catalysed by nucleoside-diphosphate kinase: Marme_1222.

Guanine ribonucleotide degradation, GMP => Urate (module M00959, partly present)
1) GMP => Guanosine. GMP + H2O <=> Guanosine + Orthophosphate (R01227, EC 3.1.3.5). Catalysed by 5'/3'-nucleotidase: Marme_1180; 5'-nucleotidase / UDP-sugar diphosphatase: Marme_2810, Marme_4050.
2) Guanosine <=> Guanine. Guanosine + Orthophosphate <=> Guanine + alpha-D-Ribose 1-phosphate (R02147, EC 2.4.2.1). Catalysed by purine-nucleoside/S-methyl-5'-thioadenosine phosphorylase / adenosine deaminase: Marme_2975.
3) Guanine => Xanthine. Reaction R01676.
4) Xanthine => Urate. Reaction R02103 or R02107.

Further reactions
UDP <=> UTP. ATP + UDP <=> ADP + UTP (R00156, EC 2.7.4.6). Catalysed by nucleoside-diphosphate kinase: Marme_1222.
CTP <=> CDP. ATP + CDP <=> ADP + CTP (R00570, EC 2.7.4.6). Catalysed by nucleoside-diphosphate kinase: Marme_1222.
dGMP => Deoxyguanosine. dGMP + H2O <=> Deoxyguanosine + Orthophosphate (R01968, EC 3.1.3.5). Catalysed by 5'/3'-nucleotidase: Marme_1180; 5'-nucleotidase / UDP-sugar diphosphatase: Marme_2810, Marme_4050.
dGMP <=> dGDP. ATP + dGMP <=> ADP + dGDP (R02090, EC 2.7.4.8). Catalysed by guanylate kinase: Marme_4126.
Cytosine => Uracil. Cytosine + H2O <=> Uracil + Ammonia (R00974, EC 3.5.4.1). Catalysed by cytosine/creatinine deaminase: Marme_0493.
Uracil => UMP. UMP + Diphosphate <=> Uracil + 5-Phospho-alpha-D-ribose 1-diphosphate (R00966, EC 2.4.2.9). Catalysed by pyrimidine operon attenuation protein / uracil phosphoribosyltransferase: Marme_3704.
UMP => Uridine. UMP + H2O <=> Uridine + Orthophosphate (R00963, EC 3.1.3.5, 3.1.3.-). Catalysed by 5'/3'-nucleotidase: Marme_1180; pyrimidine 5'-nucleotidase: Marme_2237; 5'-nucleotidase / UDP-sugar diphosphatase: Marme_2810, Marme_4050.
CMP => Cytidine. CMP + H2O <=> Cytidine + Orthophosphate (R00511, EC 3.1.3.5, 3.1.3.-). Catalysed by 5'/3'-nucleotidase: Marme_1180; pyrimidine 5'-nucleotidase: Marme_2237; 5'-nucleotidase / UDP-sugar diphosphatase: Marme_2810, Marme_4050.
dUMP => Deoxyuridine. dUMP + H2O <=> Deoxyuridine + Orthophosphate (R02102, EC 3.1.3.5, 3.1.3.-). Catalysed by 5'/3'-nucleotidase: Marme_1180; pyrimidine 5'-nucleotidase: Marme_2237; 5'-nucleotidase / UDP-sugar diphosphatase: Marme_2810, Marme_4050.
Deoxyuridine => dUMP. ATP + Deoxyuridine <=> ADP + dUMP (R02099, EC 2.7.1.21). Catalysed by thymidine kinase: Marme_3013.
dCMP => Deoxycytidine. dCMP + H2O <=> Deoxycytidine + Orthophosphate (R01664, EC 3.1.3.5, 3.1.3.-). Catalysed by 5'/3'-nucleotidase: Marme_1180; pyrimidine 5'-nucleotidase: Marme_2237; 5'-nucleotidase / UDP-sugar diphosphatase: Marme_2810, Marme_4050.
dCTP => dUTP. dCTP + H2O <=> dUTP + Ammonia (R02325, EC 3.5.4.13). Catalysed by dCTP deaminase: Marme_2909.
dTMP => Thymidine. dTMP + H2O <=> Thymidine + Orthophosphate (R01569, EC 3.1.3.5, 3.1.3.-). Catalysed by 5'/3'-nucleotidase: Marme_1180; pyrimidine 5'-nucleotidase: Marme_2237; 5'-nucleotidase / UDP-sugar diphosphatase: Marme_2810, Marme_4050.
Thymidine => dTMP. ATP + Thymidine <=> ADP + dTMP (R01567, EC 2.7.1.21). Catalysed by thymidine kinase: Marme_3013.
dTTP => dTMP. dTTP + H2O <=> dTMP + Diphosphate (R11323, EC 3.6.1.9). Catalysed by nucleoside triphosphate diphosphatase: Marme_1123.
Adenosine <=> Adenine. Adenosine + Orthophosphate <=> Adenine + alpha-D-Ribose 1-phosphate (R01561, EC 2.4.2.1). Catalysed by purine-nucleoside/S-methyl-5'-thioadenosine phosphorylase / adenosine deaminase: Marme_2975.
Xanthosine 5'-phosphate => Xanthosine. Xanthosine 5'-phosphate + H2O <=> Xanthosine + Orthophosphate (R02719, EC 3.1.3.5). Catalysed by 5'/3'-nucleotidase: Marme_1180; 5'-nucleotidase / UDP-sugar diphosphatase: Marme_2810, Marme_4050.
ATP => AMP. ATP + H2O <=> AMP + Diphosphate (R00087, EC 3.6.1.9). Catalysed by nucleoside triphosphate diphosphatase: Marme_1123.
GTP => GMP. GTP + H2O <=> GMP + Diphosphate (R00426, EC 3.6.1.9). Catalysed by nucleoside triphosphate diphosphatase: Marme_1123.
UTP => UMP. UTP + H2O <=> UMP + Diphosphate (R00662, EC 3.6.1.9). Catalysed by nucleoside triphosphate diphosphatase: Marme_1123.
CTP => CMP. CTP + H2O <=> CMP + Diphosphate (R00515, EC 3.6.1.9). Catalysed by nucleoside triphosphate diphosphatase: Marme_1123.
dIDP <=> dITP. ATP + dIDP <=> ADP + dITP (R03530, EC 2.7.4.6). Catalysed by nucleoside-diphosphate kinase: Marme_1222.
2'-Deoxyinosine 5'-phosphate => Deoxyinosine. 2'-Deoxyinosine 5'-phosphate + H2O <=> Deoxyinosine + Orthophosphate (R12958, EC 3.1.3.5). Catalysed by 5'/3'-nucleotidase: Marme_1180; 5'-nucleotidase / UDP-sugar diphosphatase: Marme_2810, Marme_4050.
IDP <=> ITP. ATP + IDP <=> ADP + ITP (R00722, EC 2.7.4.6). Catalysed by nucleoside-diphosphate kinase: Marme_1222.
dAMP => Deoxyadenosine. dAMP + H2O <=> Deoxyadenosine + Orthophosphate (R02088, EC 3.1.3.5). Catalysed by 5'/3'-nucleotidase: Marme_1180; 5'-nucleotidase / UDP-sugar diphosphatase: Marme_2810, Marme_4050.

Modules complete in this genome
Adenine ribonucleotide biosynthesis, IMP => ADP,ATP (M00049)
Pyrimidine deoxyribonucleotide biosynthesis, UDP => dTTP (M00938)
